One subsystem of Rhodosporidium toruloides-GEM_v1.3.0 (ranaabarghout/kinGEMs), a genome-scale metabolic model of Rhodotorula toruloides NP11: 4 reactions and 1 gene.
The model file names no subsystems; reactions are grouped by the subsystem or pathway that their identifiers have in BiGG, VMH, KEGG or MetaCyc, so a group may be only a fragment of its pathway.

1. ribonucleoside-triphosphate reductase (ATP)
   ATP + TRX1 → dATP + H2O + TRX1 disulphide  (cytoplasm)
   Genes: RHTO_03771
   Note: Included by getModelFromHomology

2. ribonucleoside-triphosphate reductase (CTP)
   CTP + TRX1 → dCTP + H2O + TRX1 disulphide  (cytoplasm)
   Genes: RHTO_03771
   Note: Included by getModelFromHomology

3. ribonucleoside-triphosphate reductase (GTP)
   GTP + TRX1 → dGTP + H2O + TRX1 disulphide  (cytoplasm)
   Genes: RHTO_03771
   Note: Included by getModelFromHomology

4. ribonucleoside-triphosphate reductase (UTP)
   UTP + TRX1 → dUTP + H2O + TRX1 disulphide  (cytoplasm)
   Genes: RHTO_03771
   Note: Included by getModelFromHomology

Subsystem: Nucleotide Salvage Pathway